AGORA 1.03 Streptococcus vestibularis F0396: Transport, extracellular
Organism: Streptococcus vestibularis F0396
151 reactions and 79 genes.

- 2-Demethylmenaquinone 8 [extracellular space] + ATP [cytosol] + Water [cytosol] => 2-Demethylmenaquinone 8 [cytosol] + ADP [cytosol] + proton [cytosol] + hydrogenphosphate [cytosol]. 2-Demethylmenaquinone 8 uptake via ABC transporter, no gene assigned.
- 2-Oxobutanoate [extracellular space] + proton [extracellular space] <=> 2-Oxobutanoate [cytosol] + proton [cytosol]. 2-Oxobutanoate transport via proton symport, reversible, no gene assigned.
- L-dopa [extracellular space] + proton [extracellular space] => L-dopa [cytosol] + proton [cytosol]. L-Dopa transport in via proton symport, no gene assigned.
- 4-hydroxybenzoate [extracellular space] + proton [extracellular space] <=> 4-hydroxybenzoate [cytosol] + proton [cytosol]. 4-Hydroxybenzoate transport via proton symport, no gene assigned.
- 5-hydroxy-L-tryptophan [extracellular space] + proton [extracellular space] => 5-hydroxy-L-tryptophan [cytosol] + proton [cytosol]. L-Dopa transport in via proton symport, no gene assigned.
- acetaldehyde [extracellular space] <=> acetaldehyde [cytosol]. Acetaldehyde Reversible Transport, no gene assigned.
- N-acetyl-D-glucosamine [extracellular space] + proton [extracellular space] <=> N-acetyl-D-glucosamine [cytosol] + proton [cytosol]. acgam[c] transport via proton symport, no gene assigned.
- N-acetyl-D-glucosamine [extracellular space] + Phosphoenolpyruvate [cytosol] => N-acetyl-D-glucosamine 6-phosphate(2-) [cytosol] + pyruvate [cytosol]. N-Acetyl-D-glucosamine transport via PEP:Pyr PTS, encoded by unknown genes and g.3655.peg.1453 and g.3655.peg.1381.
- (R)-Acetoin [extracellular space] <=> (R)-Acetoin [cytosol]. R acetoin diffusion, no gene assigned.
- acetate [extracellular space] + proton [extracellular space] <=> acetate [cytosol] + proton [cytosol]. Acetate Reversible Transport via Proton Symport, no gene assigned.
- Adenine [extracellular space] + proton [extracellular space] <=> Adenine [cytosol] + proton [cytosol]. adenine transport in via proton symport, reversible, no gene assigned.
- Adenosine [extracellular space] + proton [extracellular space] <=> Adenosine [cytosol] + proton [cytosol]. Adenosine Transport Cnt3, no gene assigned.
- L-alanyl-L-aspartate [extracellular space] + ATP [cytosol] + Water [cytosol] => ADP [cytosol] + L-alanyl-L-aspartate [cytosol] + proton [cytosol] + hydrogenphosphate [cytosol]. L-alanyl-L-aspartate transport via ABC system, encoded by g.3655.peg.134 or g.3655.peg.396 or g.3655.peg.603 or (g.3655.peg.714 or g.3655.peg.648 or g.3655.peg.1061).
- L-alanyl-L-glutamine [extracellular space] + ATP [cytosol] + Water [cytosol] => ADP [cytosol] + L-alanyl-L-glutamine [cytosol] + proton [cytosol] + hydrogenphosphate [cytosol]. L-alanyl-L-glutamine transport via ABC system, encoded by g.3655.peg.134 or g.3655.peg.396 or g.3655.peg.603 or (g.3655.peg.714 or g.3655.peg.648 or g.3655.peg.1061).
- L-alanyl-L-glutamate [extracellular space] + ATP [cytosol] + Water [cytosol] => ADP [cytosol] + L-alanyl-L-glutamate [cytosol] + proton [cytosol] + hydrogenphosphate [cytosol]. L-alanyl-L-glutamate transport via ABC system, encoded by g.3655.peg.134 or g.3655.peg.396 or g.3655.peg.603 or (g.3655.peg.714 or g.3655.peg.648 or g.3655.peg.1061).
- L-alanylglycine [extracellular space] + ATP [cytosol] + Water [cytosol] => ADP [cytosol] + L-alanylglycine [cytosol] + proton [cytosol] + hydrogenphosphate [cytosol]. L-alanylglycine transport via ABC system, encoded by g.3655.peg.134 or g.3655.peg.396 or g.3655.peg.603 or (g.3655.peg.1061 or g.3655.peg.648 or g.3655.peg.714).
- L-alanyl-L-histidine [extracellular space] + ATP [cytosol] + Water [cytosol] => ADP [cytosol] + L-alanyl-L-histidine [cytosol] + proton [cytosol] + hydrogenphosphate [cytosol]. L-alanyl-L-histidine transport via ABC system, encoded by g.3655.peg.134 or g.3655.peg.396 or g.3655.peg.603 or (g.3655.peg.648 or g.3655.peg.714 or g.3655.peg.1061).
- L-alanyl-L-leucine [extracellular space] + ATP [cytosol] + Water [cytosol] => ADP [cytosol] + L-alanyl-L-leucine [cytosol] + proton [cytosol] + hydrogenphosphate [cytosol]. L-alanyl-L-leucine transport via ABC system, encoded by g.3655.peg.134 or g.3655.peg.396 or g.3655.peg.603 or (g.3655.peg.1061 or g.3655.peg.648 or g.3655.peg.714).
- L-alanyl-L-threonine [extracellular space] + ATP [cytosol] + Water [cytosol] => ADP [cytosol] + L-alanyl-L-threonine [cytosol] + proton [cytosol] + hydrogenphosphate [cytosol]. L-alanyl-L-threonine transport via ABC system, encoded by g.3655.peg.134 or g.3655.peg.396 or g.3655.peg.603 or (g.3655.peg.714 or g.3655.peg.648 or g.3655.peg.1061).
- L-alanine [extracellular space] + proton [extracellular space] <=> L-alanine [cytosol] + proton [cytosol]. L-Alanine Reversible Transport via Proton Symport, no gene assigned.
- Arbutin [extracellular space] + Phosphoenolpyruvate [cytosol] => Arbutin 6-phosphate [cytosol] + pyruvate [cytosol]. arbutin transport via PEP:Pyr PTS, encoded by g.3655.peg.1381 and g.3655.peg.1289 and g.3655.peg.1453 and g.3655.peg.1289 and g.3655.peg.1289.
- L-arabinose [extracellular space] + ATP [cytosol] + Water [cytosol] => ADP [cytosol] + L-arabinose [cytosol] + proton [cytosol] + hydrogenphosphate [cytosol]. L-arabinose transport via ABC system (EC 3.6.3.17), encoded by g.3655.peg.1012.
- L-argininium(1+) [extracellular space] + proton [extracellular space] => L-argininium(1+) [cytosol] + proton [cytosol]. L arginine transport in via proton symport, encoded by g.3655.peg.778.
- L-asparagine [extracellular space] + proton [extracellular space] <=> L-asparagine [cytosol] + proton [cytosol]. L-asparagine reversible transport via proton symport, no gene assigned.
- L-aspartate(1-) [extracellular space] + proton [extracellular space] <=> L-aspartate(1-) [cytosol] + proton [cytosol]. L-aspartate reversible transport via proton symport, no gene assigned.
- ATP [cytosol] + Biotin [extracellular space] + Water [cytosol] => ADP [cytosol] + Biotin [cytosol] + proton [cytosol] + hydrogenphosphate [cytosol]. Biotin transport via ABC system, encoded by g.3655.peg.462.
- calcium(2+) [extracellular space] + proton [cytosol] => calcium(2+) [cytosol] + proton [extracellular space]. Calcium transport via proton antiport, irreversible, encoded by unknown gene.
- ATP [cytosol] + Cadmium [cytosol] + Water [cytosol] => ADP [cytosol] + Cadmium [extracellular space] + proton [cytosol] + hydrogenphosphate [cytosol]. cadmium transport out via ABC system (EC 3.6.3.3, 3.6.3.46), encoded by g.3655.peg.1352 or g.3655.peg.109 or g.3655.peg.181.
- Cadmium [cytosol] + proton [extracellular space] + potassium [extracellular space] <=> Cadmium [extracellular space] + proton [cytosol] + potassium [cytosol]. cadmium transport out via antiport, reversible, encoded by g.3655.peg.1157.
- potassium [extracellular space] <=> potassium [cytosol]. potassium transport via uniport reversible (facilitated diffusion), encoded by g.3655.peg.403 or g.3655.peg.887.
- proton [extracellular space] + potassium [cytosol] => proton [cytosol] + potassium [extracellular space]. potassium proton antiporter irreversible, encoded by g.3655.peg.1969 or g.3655.peg.1246 or (g.3655.peg.791 or g.3655.peg.1332 or g.3655.peg.1949).
- proton [extracellular space] + potassium [extracellular space] + Zinc [cytosol] <=> proton [cytosol] + potassium [cytosol] + Zinc [extracellular space]. Zinc transport out via antiport, encoded by g.3655.peg.1157.
- ATP [cytosol] + Water [cytosol] + Zinc [extracellular space] => ADP [cytosol] + proton [cytosol] + hydrogenphosphate [cytosol] + Zinc [cytosol]. zinc transport via ABC system (EC 3.6.3.5), encoded by unknown gene and g.3655.peg.44 and g.3655.peg.144.
- ATP [cytosol] + L-cysteinylglycine [extracellular space] + Water [cytosol] => ADP [cytosol] + L-cysteinylglycine [cytosol] + proton [cytosol] + hydrogenphosphate [cytosol]. L-cysteinylglycine transport via ABC system, encoded by g.3655.peg.134 or g.3655.peg.396 or g.3655.peg.603 or (g.3655.peg.1061 or g.3655.peg.648 or g.3655.peg.714).
- carbon dioxide [extracellular space] <=> carbon dioxide [cytosol]. CO2 Transporter via Diffusion, encoded by unknown gene.
- Co2+ [cytosol] <=> Co2+ [extracellular space]. cobalt transport in/out via permease (no H+), encoded by g.3655.peg.1510 or g.3655.peg.1817.
- cytosine [extracellular space] + proton [extracellular space] => cytosine [cytosol] + proton [cytosol]. cytosine transport in via proton symport, no gene assigned.
- ATP [cytosol] + L-cysteine [extracellular space] + Water [cytosol] => ADP [cytosol] + L-cysteine [cytosol] + proton [cytosol] + hydrogenphosphate [cytosol]. L-cysteine transport via ABC system (EC 3.6.3.21), encoded by g.3655.peg.1286 or g.3655.peg.1169.
- Cytidine [extracellular space] + proton [extracellular space] <=> Cytidine [cytosol] + proton [cytosol]. Cytidine Transport in via Proton Symport, Reversible, no gene assigned.
- Diacetyl [cytosol] + proton [extracellular space] => Diacetyl [extracellular space] + proton [cytosol]. diacetyl transport out via proton antiport, no gene assigned.
- 2-deoxyadenosine [extracellular space] + proton [extracellular space] <=> 2-deoxyadenosine [cytosol] + proton [cytosol]. deoxyadenosine transport in via proton symport reversible, no gene assigned.
- meso-2,6-Diaminoheptanedioate [extracellular space] + ATP [cytosol] + Water [cytosol] => meso-2,6-Diaminoheptanedioate [cytosol] + ADP [cytosol] + proton [cytosol] + hydrogenphosphate [cytosol]. M-diaminopimelic acid ABC transport, encoded by unknown gene.
- Deoxycytidine [extracellular space] + proton [extracellular space] <=> Deoxycytidine [cytosol] + proton [cytosol]. deoxycytidine transport in via proton symport reversible, no gene assigned.
- ATP [cytosol] + Dextrin [extracellular space] + Water [cytosol] => ADP [cytosol] + Dextrin [cytosol] + proton [cytosol] + hydrogenphosphate [cytosol]. Dextrin uptake via ABC transporter, no gene assigned.
- Deoxyguanosine [extracellular space] + proton [extracellular space] <=> Deoxyguanosine [cytosol] + proton [cytosol]. Deoxyguanosine transport via proton symport reversible, no gene assigned.
- dopaminium(1+) [cytosol] + proton [cytosol] => dopaminium(1+) [extracellular space] + proton [extracellular space]. Dopamine transport out via proton symport, no gene assigned.
- ethanol [extracellular space] <=> ethanol [cytosol]. Ethanol Reversible Transport, no gene assigned.
- ATP [cytosol] + Fe2+ [extracellular space] + Water [cytosol] => ADP [cytosol] + Fe2+ [cytosol] + proton [cytosol] + hydrogenphosphate [cytosol]. iron (II) transport via ABC system, encoded by g.3655.peg.513.
- 2 Fe2+ + proton + Nicotinamide adenine dinucleotide <=> 2 Fe3+ + Nicotinamide adenine dinucleotide - reduced in the cytosol. Fe2 NAD oxidoreductase, encoded by g.3655.peg.595.
- ATP [cytosol] + Fe3+ [extracellular space] + Water [cytosol] => ADP [cytosol] + Fe3+ [cytosol] + proton [cytosol] + hydrogenphosphate [cytosol]. iron (III) transport via ABC system (EC 3.6.3.30), encoded by unknown gene.
- Fe3+ [extracellular space] => Fe3+ [cytosol]. iron III transport, encoded by g.3655.peg.1266 and (g.3655.peg.1416 or g.3655.peg.1013).
- Folate [extracellular space] + proton [extracellular space] <=> Folate [cytosol] + proton [cytosol]. Folate transport via proton simport, encoded by unknown gene.
- Formate [extracellular space] + proton [extracellular space] <=> Formate [cytosol] + proton [cytosol]. formate transport in via proton symport, no gene assigned.
- D-Fructose [extracellular space] + Phosphoenolpyruvate [cytosol] => D-Fructose 1-phosphate [cytosol] + pyruvate [cytosol]. D-fructose transport via PEP:Pyr PTS, encoded by g.3655.peg.193 and g.3655.peg.1381 and g.3655.peg.193 and g.3655.peg.1453 and g.3655.peg.193.
- galactitol [extracellular space] + Phosphoenolpyruvate [cytosol] => Galactitol 1-phosphate [cytosol] + pyruvate [cytosol]. Galactitol transport via PEP:Pyr PTS, encoded by unknown genes and g.3655.peg.1453 and unknown gene and g.3655.peg.1381.
- ATP [cytosol] + D-Galactose [extracellular space] + Water [cytosol] => ADP [cytosol] + D-Galactose [cytosol] + proton [cytosol] + hydrogenphosphate [cytosol]. D-galactose transport via ABC system (EC 3.6.3.17), no gene assigned.
- D-Glucosamine [extracellular space] + Phosphoenolpyruvate [cytosol] => D-Glucosamine 6-phosphate [cytosol] + pyruvate [cytosol]. D-glucosamine transport via PEP:Pyr PTS, encoded by g.3655.peg.1453 and g.3655.peg.1381.
- ATP [cytosol] + D-glucose [extracellular space] + Water [cytosol] => ADP [cytosol] + D-glucose [cytosol] + proton [cytosol] + hydrogenphosphate [cytosol]. D-glucose transport via ABC system (EC 3.6.3.17), encoded by g.3655.peg.1012.
- D-glucose [extracellular space] + Phosphoenolpyruvate [cytosol] => D-Glucose 6-phosphate [cytosol] + pyruvate [cytosol]. D-glucose transport via PEP:Pyr PTS, encoded by (unknown gene and g.3655.peg.1381 and unknown gene and g.3655.peg.1453 and unknown gene) or (g.3655.peg.873 and g.3655.peg.873).
- L-glutamine [extracellular space] + proton [extracellular space] <=> L-glutamine [cytosol] + proton [cytosol]. L-glutamine reversible transport via proton symport, no gene assigned.
- L-glutamate(1-) [extracellular space] + proton [extracellular space] <=> L-glutamate(1-) [cytosol] + proton [cytosol]. L-glutamate transport via proton symport, reversible, no gene assigned.
- ATP [cytosol] + Glycyl-L-asparagine [extracellular space] + Water [cytosol] => ADP [cytosol] + Glycyl-L-asparagine [cytosol] + proton [cytosol] + hydrogenphosphate [cytosol]. Glycyl-L-asparagine transport via ABC system, encoded by g.3655.peg.134 or g.3655.peg.396 or g.3655.peg.603 or (g.3655.peg.714 or g.3655.peg.648 or g.3655.peg.1061).
- ATP [cytosol] + Glycyl-L-aspartate [extracellular space] + Water [cytosol] => ADP [cytosol] + Glycyl-L-aspartate [cytosol] + proton [cytosol] + hydrogenphosphate [cytosol]. Glycyl-L-aspartate transport via ABC system, encoded by g.3655.peg.134 or g.3655.peg.396 or g.3655.peg.603 or (g.3655.peg.1061 or g.3655.peg.714 or g.3655.peg.648).
- ATP [cytosol] + glycine betaine [extracellular space] + Water [cytosol] => ADP [cytosol] + glycine betaine [cytosol] + proton [cytosol] + hydrogenphosphate [cytosol]. Glycine betaine transport via ABC system, encoded by g.3655.peg.1219 or g.3655.peg.1722.
- ATP [cytosol] + Gly-Cys [extracellular space] + Water [cytosol] => ADP [cytosol] + Gly-Cys [cytosol] + proton [cytosol] + hydrogenphosphate [cytosol]. Gly-Cys ABC transporter, encoded by g.3655.peg.134 or g.3655.peg.396 or g.3655.peg.603 or (g.3655.peg.1061 or g.3655.peg.648 or g.3655.peg.714).
- Glycerol [cytosol] <=> Glycerol [extracellular space]. Glycerol Transport via Channel, no gene assigned.
- ATP [cytosol] + Glycyl-L-glutamine [extracellular space] + Water [cytosol] => ADP [cytosol] + Glycyl-L-glutamine [cytosol] + proton [cytosol] + hydrogenphosphate [cytosol]. Glycyl-L-glutamine transport via ABC system, encoded by g.3655.peg.134 or g.3655.peg.396 or g.3655.peg.603 or (g.3655.peg.1061 or g.3655.peg.714 or g.3655.peg.648).
- ATP [cytosol] + Glycyl-L-glutamate [extracellular space] + Water [cytosol] => ADP [cytosol] + Glycyl-L-glutamate [cytosol] + proton [cytosol] + hydrogenphosphate [cytosol]. Glycyl-L-glutamate transport via ABC system, encoded by g.3655.peg.134 or g.3655.peg.396 or g.3655.peg.603 or (g.3655.peg.648 or g.3655.peg.714 or g.3655.peg.1061).
- Glycylleucine [extracellular space] + proton [extracellular space] => Glycylleucine [cytosol] + proton [cytosol]. Transport of Glycylleucine by the Apical Pept1 Amino Acid Transporters, encoded by g.3655.peg.134 or g.3655.peg.396 or g.3655.peg.603 or (g.3655.peg.1061 or g.3655.peg.714 or g.3655.peg.648).
- ATP [cytosol] + Glycyl-L-methionine [extracellular space] + Water [cytosol] => ADP [cytosol] + Glycyl-L-methionine [cytosol] + proton [cytosol] + hydrogenphosphate [cytosol]. Glycyl-L-methionine transport via ABC system, encoded by g.3655.peg.134 or g.3655.peg.396 or g.3655.peg.603 or (g.3655.peg.1061 or g.3655.peg.714 or g.3655.peg.648).
- ATP [cytosol] + Glycylphenylalanine [extracellular space] + Water [cytosol] => ADP [cytosol] + Glycylphenylalanine [cytosol] + proton [cytosol] + hydrogenphosphate [cytosol]. Glycyl-L-phenylalanine transport via ABC system, encoded by g.3655.peg.134 or g.3655.peg.396 or g.3655.peg.603 or (g.3655.peg.714 or g.3655.peg.648 or g.3655.peg.1061).
- ATP [cytosol] + Glycylproline [extracellular space] + Water [cytosol] => ADP [cytosol] + Glycylproline [cytosol] + proton [cytosol] + hydrogenphosphate [cytosol]. Glycyl-L-proline transport via ABC system, encoded by g.3655.peg.134 or g.3655.peg.396 or g.3655.peg.603 or (g.3655.peg.1061 or g.3655.peg.648 or g.3655.peg.714).
- ATP [cytosol] + Glycyl-L-tyrosine [extracellular space] + Water [cytosol] => ADP [cytosol] + Glycyl-L-tyrosine [cytosol] + proton [cytosol] + hydrogenphosphate [cytosol]. Glycyl-L-tyrosine transport via ABC system, encoded by g.3655.peg.134 or g.3655.peg.396 or g.3655.peg.603 or (g.3655.peg.714 or g.3655.peg.648 or g.3655.peg.1061).
- Glycine [extracellular space] + proton [extracellular space] <=> Glycine [cytosol] + proton [cytosol]. Glycine Reversible Transport via Proton Symport, no gene assigned.
- Guanine [extracellular space] + proton [extracellular space] => Guanine [cytosol] + proton [cytosol]. guanine transport in via proton symport, no gene assigned.
- Water [extracellular space] <=> Water [cytosol]. H2O Transport via Diffusion, encoded by unknown gene.
- ATP [cytosol] + Water [cytosol] + Protoheme [extracellular space] => ADP [cytosol] + proton [cytosol] + Protoheme [cytosol] + hydrogenphosphate [cytosol]. Heme transport via ABC system (EC 3.6.3.41), encoded by unknown gene.
- ATP [cytosol] + Water [cytosol] + Hg2+ [cytosol] => ADP [cytosol] + proton [cytosol] + Hg2+ [extracellular space] + hydrogenphosphate [cytosol]. Mercury (Hg+2) ABC transporter, encoded by g.3655.peg.1352 or g.3655.peg.109 or g.3655.peg.181.
- proton [cytosol] + histamium [cytosol] => proton [extracellular space] + histamium [extracellular space]. Histamine transport out via proton symport, no gene assigned.
- proton [extracellular space] + L-histidine [extracellular space] <=> proton [cytosol] + L-histidine [cytosol]. L-histidine reversible transport via proton symport, no gene assigned.
- ATP [cytosol] + Water [cytosol] + L-isoleucine [extracellular space] => ADP [cytosol] + proton [cytosol] + L-isoleucine [cytosol] + hydrogenphosphate [cytosol]. L-isoleucine transport via ABC system, encoded by g.3655.peg.1062 or g.3655.peg.1267 or g.3655.peg.1138 or g.3655.peg.1488 or g.3655.peg.1108.
- proton [extracellular space] + L-isoleucine [extracellular space] <=> proton [cytosol] + L-isoleucine [cytosol]. L-isoleucine reversible transport via proton symport, encoded by g.3655.peg.907.
- proton [extracellular space] + indole-3-acetate [extracellular space] <=> proton [cytosol] + indole-3-acetate [cytosol]. Indole-3-acetate transport in via proton symport reversible, no gene assigned.
- Inosine [extracellular space] <=> Inosine [cytosol]. Transport of Inosine (Diffusion), no gene assigned.
- ATP [cytosol] + Water [cytosol] + Lactose [extracellular space] => ADP [cytosol] + proton [cytosol] + Lactose [cytosol] + hydrogenphosphate [cytosol]. lactose transport via ABC system (import), no gene assigned.
- ATP [cytosol] + Water [cytosol] + L-leucine [extracellular space] => ADP [cytosol] + proton [cytosol] + L-leucine [cytosol] + hydrogenphosphate [cytosol]. L-leucine transport via ABC system, encoded by g.3655.peg.1062 or g.3655.peg.1267 or g.3655.peg.1138 or g.3655.peg.1488 or g.3655.peg.1108.
- proton [extracellular space] + L-leucine [extracellular space] <=> proton [cytosol] + L-leucine [cytosol]. L-leucine reversible transport via proton symport, encoded by g.3655.peg.907.
- proton [extracellular space] + L-lysinium(1+) [extracellular space] <=> proton [cytosol] + L-lysinium(1+) [cytosol]. L-lysine reversible transport via proton symport, no gene assigned.
- proton [extracellular space] + (S)-lactate [extracellular space] <=> proton [cytosol] + (S)-lactate [cytosol]. L-Lactate Reversible Transport via Proton Symport, no gene assigned.
- ATP [cytosol] + Water [cytosol] + Maltohexaose [extracellular space] => ADP [cytosol] + proton [cytosol] + Maltohexaose [cytosol] + hydrogenphosphate [cytosol]. maltohexaose transport via ABC system, encoded by g.3655.peg.1280 or g.3655.peg.1450 or g.3655.peg.1812.
- ATP [cytosol] + Water [cytosol] + maltotriose [extracellular space] => ADP [cytosol] + proton [cytosol] + maltotriose [cytosol] + hydrogenphosphate [cytosol]. Maltotriose transport via ABC system (EC 3.6.3), encoded by g.3655.peg.1450 and g.3655.peg.1812 and unknown gene and g.3655.peg.1280.
- ATP [cytosol] + Water [cytosol] + Maltose [extracellular space] => ADP [cytosol] + proton [cytosol] + Maltose [cytosol] + hydrogenphosphate [cytosol]. maltose transport via ABC system (EC 3.6.3.19), encoded by g.3655.peg.1012 or (g.3655.peg.1812 and g.3655.peg.1450 and g.3655.peg.1280).
- Maltose [extracellular space] + Phosphoenolpyruvate [cytosol] => Maltose 6-phosphate [cytosol] + pyruvate [cytosol]. maltose transport via PEP:Pyr PTS, encoded by g.3655.peg.873 and g.3655.peg.1453 and g.3655.peg.1381 and g.3655.peg.873.
- ATP [cytosol] + Water [cytosol] + D-Mannose [extracellular space] => ADP [cytosol] + proton [cytosol] + D-Mannose [cytosol] + hydrogenphosphate [cytosol]. mannose transport via ABC transporter, no gene assigned.
- D-Mannose [extracellular space] + Phosphoenolpyruvate [cytosol] => D-Mannose 6-phosphate [cytosol] + pyruvate [cytosol]. D-mannose transport via PEP:Pyr PTS, encoded by (g.3655.peg.325 or g.3655.peg.838) or ((g.3655.peg.51 or g.3655.peg.173) and (g.3655.peg.424 or g.3655.peg.917) and g.3655.peg.1453 and (g.3655.peg.1122 or g.3655.peg.51 or g.3655.peg.173) and g.3655.peg.1381).
- ATP [cytosol] + Water [cytosol] + L-methionyl-L-alanine [extracellular space] => ADP [cytosol] + proton [cytosol] + L-methionyl-L-alanine [cytosol] + hydrogenphosphate [cytosol]. L-methionyl-L-alanine transport via ABC system, encoded by g.3655.peg.134 or g.3655.peg.396 or g.3655.peg.603 or (g.3655.peg.1061 or g.3655.peg.648 or g.3655.peg.714).
- ATP [cytosol] + Water [cytosol] + D-Methionine [extracellular space] => ADP [cytosol] + proton [cytosol] + D-Methionine [cytosol] + hydrogenphosphate [cytosol]. D-methionine transport via ABC system, encoded by g.3655.peg.1605 and unknown gene and g.3655.peg.1462.
- ATP [cytosol] + Water [cytosol] + L-Methionine Sulfoxide [extracellular space] => ADP [cytosol] + proton [cytosol] + L-Methionine Sulfoxide [cytosol] + hydrogenphosphate [cytosol]. L-methionine S-oxide transport via ABC system, encoded by g.3655.peg.1462 and unknown gene and g.3655.peg.1605.
- L-Methionine Sulfoxide + Reduced thioredoxin <=> Water + L-methionine + Oxidized thioredoxin in the cytosol. L-methionine-S-oxide reductase, reversible, encoded by g.3655.peg.720.
- proton [extracellular space] + L-methionine [extracellular space] <=> proton [cytosol] + L-methionine [cytosol]. L-methionine reversible transport via proton symport, no gene assigned.
- ATP [cytosol] + Water [cytosol] + L-methionine-R-sulfoxide [extracellular space] => ADP [cytosol] + proton [cytosol] + L-methionine-R-sulfoxide [cytosol] + hydrogenphosphate [cytosol]. L-methionine R-oxide transport via ABC system, encoded by unknown gene and g.3655.peg.1605 and g.3655.peg.1462.
- ATP [cytosol] + Water [cytosol] + L-methionine [extracellular space] => ADP [cytosol] + proton [cytosol] + L-methionine [cytosol] + hydrogenphosphate [cytosol]. L-methionine transport via ABC system, encoded by g.3655.peg.1462 and g.3655.peg.1605 and unknown gene.
- Menaquinone 8 [cytosol] <=> Menaquinone 8 [extracellular space]. Menaquinone Secretion/ Uptake (Menaquinone 8), no gene assigned.
- D-Mannitol [extracellular space] + Phosphoenolpyruvate [cytosol] => D-Mannitol 1-phosphate [cytosol] + pyruvate [cytosol]. mannitol transport via PEP:Pyr PTS, encoded by unknown genes and g.3655.peg.1453 and g.3655.peg.1381.
- ATP [cytosol] + Water [cytosol] + Mn2+ [extracellular space] => ADP [cytosol] + proton [cytosol] + Mn2+ [cytosol] + hydrogenphosphate [cytosol]. manganese transport via ABC system (EC 3.6.3.35), encoded by unknown genes and g.3655.peg.1639 and g.3655.peg.1935.
- proton [extracellular space] + Mn2+ [extracellular space] => proton [cytosol] + Mn2+ [cytosol]. manganese transport in via proton symport, encoded by g.3655.peg.906.
- proton [cytosol] + Nicotinate [cytosol] <=> proton [extracellular space] + Nicotinate [extracellular space]. Nicotinic acid transport by proton symport reversible, no gene assigned.
- proton [extracellular space] + Sodium [cytosol] <=> proton [cytosol] + Sodium [extracellular space]. Sodium Proton Antiporter (H:Na Is 1:1), encoded by (g.3655.peg.1409 or g.3655.peg.1819) or (unknown gene and (g.3655.peg.1819 or g.3655.peg.1409)).
- Ammonium [extracellular space] <=> Ammonium [cytosol]. Transport of Ammonium ion, no gene assigned.
- O2 [extracellular space] <=> O2 [cytosol]. O2 Transport (Diffusion), encoded by unknown gene.
- proton [extracellular space] + Ornithine [extracellular space] <=> proton [cytosol] + Ornithine [cytosol]. orntithine reversible transport in via proton symport, no gene assigned.
- ATP [cytosol] + Water [cytosol] + Lead [cytosol] => ADP [cytosol] + proton [cytosol] + Lead [extracellular space] + hydrogenphosphate [cytosol]. Lead (Pb+2) ABC transporter, encoded by g.3655.peg.109 or g.3655.peg.1352 or g.3655.peg.181.
- proton [extracellular space] + L-phenylalanine [extracellular space] <=> proton [cytosol] + L-phenylalanine [cytosol]. L-phenylalanine reversible transport via proton symport, no gene assigned.
- ATP [cytosol] + Water [cytosol] + hydrogenphosphate [extracellular space] => ADP [cytosol] + proton [cytosol] + 2 hydrogenphosphate [cytosol]. phosphate transport via ABC system (EC 3.6.3.27), encoded by g.3655.peg.1402 and (g.3655.peg.1649 or g.3655.peg.1191) and g.3655.peg.1963 and g.3655.peg.1314.
- 3 Sodium [extracellular space] + hydrogenphosphate [extracellular space] => 3 Sodium [cytosol] + hydrogenphosphate [cytosol]. PIt7ir, encoded by g.3655.peg.1752.
- ATP [cytosol] + Water [cytosol] + (R)-Pantothenate [extracellular space] => ADP [cytosol] + proton [cytosol] + hydrogenphosphate [cytosol] + (R)-Pantothenate [cytosol]. Pantothenate transport via ECF transporter, no gene assigned.
- propionate [cytosol] => propionate [extracellular space]. propionate transporter, irreversible, no gene assigned.
- ATP [cytosol] + Water [cytosol] + L-proline [extracellular space] => ADP [cytosol] + proton [cytosol] + hydrogenphosphate [cytosol] + L-proline [cytosol]. L-proline transport via ABC system, encoded by g.3655.peg.1219 or g.3655.peg.1722.
- ATP [cytosol] + Water [cytosol] + Putrescine [extracellular space] => ADP [cytosol] + proton [cytosol] + hydrogenphosphate [cytosol] + Putrescine [cytosol]. Putrescine-ABC transport (EC 3.6.3.31), encoded by g.3655.peg.1271 and g.3655.peg.1132 and unknown genes and g.3655.peg.1593 and g.3655.peg.1586 and unknown gene.
- ATP [cytosol] + Water [cytosol] + Pyridoxamine [extracellular space] => ADP [cytosol] + proton [cytosol] + hydrogenphosphate [cytosol] + Pyridoxamine [cytosol]. Pyridoxamine transport via ECF transporter, no gene assigned.
- ATP [cytosol] + Water [cytosol] + Pyridoxine [extracellular space] => ADP [cytosol] + proton [cytosol] + hydrogenphosphate [cytosol] + Pyridoxine [cytosol]. Pyridoxine transport via ECF transporter, no gene assigned.
- ATP [cytosol] + Water [cytosol] + Pyridoxal [extracellular space] => ADP [cytosol] + proton [cytosol] + hydrogenphosphate [cytosol] + Pyridoxal [cytosol]. Pyridoxal transport via ECF transporter, no gene assigned.
- ATP [cytosol] + Water [cytosol] + Ubiquinone-8 [extracellular space] => ADP [cytosol] + proton [cytosol] + hydrogenphosphate [cytosol] + Ubiquinone-8 [cytosol]. Ubiquinone-8 uptake via ABC transporter, no gene assigned.
- proton [extracellular space] + Riboflavin [extracellular space] <=> proton [cytosol] + Riboflavin [cytosol]. riboflavin transport in via proton symport reversible, encoded by g.3655.peg.1461.
- Phosphoenolpyruvate [cytosol] + Salicin [extracellular space] => pyruvate [cytosol] + Salicin 6-phosphate [cytosol]. salicin transport via PEP:Pyr PTS, encoded by g.3655.peg.1289 and g.3655.peg.1381 and g.3655.peg.1289 and g.3655.peg.1453 and g.3655.peg.1289.
- Phosphoenolpyruvate [cytosol] + D-glucitol [extracellular space] => pyruvate [cytosol] + D-Sorbitol 6-phosphate [cytosol]. D sorbitol transport via PEPPyr PTS, encoded by unknown gene and g.3655.peg.1381 and unknown genes and g.3655.peg.1453.
- proton [extracellular space] + L-serine [extracellular space] <=> proton [cytosol] + L-serine [cytosol]. L-serine reversible transport via proton symport, no gene assigned.
- ATP [cytosol] + Water [cytosol] + Siroheme [extracellular space] => ADP [cytosol] + proton [cytosol] + hydrogenphosphate [cytosol] + Siroheme [cytosol]. Siroheme transport via ABC system, no gene assigned.
- proton [extracellular space] + sulfate [extracellular space] <=> proton [cytosol] + sulfate [cytosol]. sulfate transport in via proton symport, encoded by unknown gene.
- ATP [cytosol] + Water [cytosol] + Spermidine [extracellular space] => ADP [cytosol] + proton [cytosol] + hydrogenphosphate [cytosol] + Spermidine [cytosol]. spermidine transport via ABC system (EC 3.6.3.31), encoded by g.3655.peg.1271 and g.3655.peg.1132 and unknown gene and g.3655.peg.1593 and unknown gene and g.3655.peg.1586 and unknown gene.
- proton [cytosol] + serotonin(1+) [cytosol] => proton [extracellular space] + serotonin(1+) [extracellular space]. Dopamine transport out via proton symport, no gene assigned.
- proton [extracellular space] + Succinate [extracellular space] <=> proton [cytosol] + Succinate [cytosol]. succinate transport via proton symport, no gene assigned.
- Phosphoenolpyruvate [cytosol] + Sucrose [extracellular space] => pyruvate [cytosol] + Sucrose 6-phosphate [cytosol]. sucrose transport via PEP:Pyr PTS, encoded by g.3655.peg.1490 and g.3655.peg.1490 and g.3655.peg.1381 and g.3655.peg.1453.
- proton [extracellular space] + Thymidine [extracellular space] <=> proton [cytosol] + Thymidine [cytosol]. Thymidine Transport in via Proton Symport Reversible, no gene assigned.
- proton [cytosol] + Thiamin [extracellular space] <=> proton [extracellular space] + Thiamin [cytosol]. Thiamine Transport in via Proton Antiport, encoded by unknown gene.
- proton [extracellular space] + L-threonine [extracellular space] <=> proton [cytosol] + L-threonine [cytosol]. L-threonine reversible transport via proton symport, no gene assigned.
- Phosphoenolpyruvate [cytosol] + Trehalose [extracellular space] => pyruvate [cytosol] + alpha,alpha-Trehalose 6-phosphate [cytosol]. trehalose transport via PEP:Pyr PTS (EC 2.7.1.69), encoded by g.3655.peg.1444 and g.3655.peg.1381 and g.3655.peg.1453 and g.3655.peg.1444.
- proton [cytosol] + tryptaminium [cytosol] => proton [extracellular space] + tryptaminium [extracellular space]. Tryptamine transport out via proton symport, no gene assigned.
- proton [extracellular space] + tyraminium [extracellular space] <=> proton [cytosol] + tyraminium [cytosol]. Tyramine transport in via proton symport reversible, no gene assigned.
- proton [extracellular space] + L-tyrosine [extracellular space] <=> proton [cytosol] + L-tyrosine [cytosol]. L-tyrosine reversible transport via proton symport, no gene assigned.
- proton [extracellular space] + uracil [extracellular space] => proton [cytosol] + uracil [cytosol]. uracil transport in via proton symport, encoded by g.3655.peg.1654.
- Urea [extracellular space] <=> Urea [cytosol]. Urea Transport via Facilitate Diffusion, encoded by g.3655.peg.1481.
- proton [extracellular space] + Uridine [extracellular space] <=> proton [cytosol] + Uridine [cytosol]. Uridine Transport in via Proton Symport Reversible, no gene assigned.
- ATP [cytosol] + Water [cytosol] + L-valine [extracellular space] => ADP [cytosol] + proton [cytosol] + hydrogenphosphate [cytosol] + L-valine [cytosol]. L-valine transport via ABC system, encoded by g.3655.peg.1062 or g.3655.peg.1267 or g.3655.peg.1138 or g.3655.peg.1488 or g.3655.peg.1108.
- proton [extracellular space] + L-valine [extracellular space] <=> proton [cytosol] + L-valine [cytosol]. L-valine reversible transport via proton symport, encoded by g.3655.peg.907.
- proton [extracellular space] + Xanthine [extracellular space] => proton [cytosol] + Xanthine [cytosol]. xanthine transport in via proton symport, encoded by g.3655.peg.812.
- Chloride [extracellular space] <=> Chloride [cytosol]. Major Facilitator(MFS) TCDB:2.A.1.14.6, encoded by g.3655.peg.1860.
- ATP [cytosol] + Cu2+ [extracellular space] + Water [cytosol] => ADP [cytosol] + Cu2+ [cytosol] + proton [cytosol] + hydrogenphosphate [cytosol]. Copper transport via ABC system (EC 3.6.3.4), encoded by g.3655.peg.181 or g.3655.peg.109 or g.3655.peg.1352.
- ATP [cytosol] + Cu2+ [cytosol] + Water [cytosol] => ADP [cytosol] + Cu2+ [extracellular space] + proton [cytosol] + hydrogenphosphate [cytosol]. Copper export via ATPase (EC 3.6.3, 3.6.3.4), encoded by g.3655.peg.181 or g.3655.peg.1352 or g.3655.peg.109.
- ATP [cytosol] + Water [cytosol] + magnesium [extracellular space] => ADP [cytosol] + proton [cytosol] + magnesium [cytosol] + hydrogenphosphate [cytosol]. magnesium transport via ABC system (EC 3.6.3.2), encoded by unknown gene.
- magnesium [cytosol] <=> magnesium [extracellular space]. magnesium transport in/out via permease (no H+), encoded by g.3655.peg.1510 or g.3655.peg.1817.

Genes: g.3655.peg.1453, g.3655.peg.1381, g.3655.peg.134, g.3655.peg.396, g.3655.peg.603, g.3655.peg.714, g.3655.peg.648, g.3655.peg.1061, g.3655.peg.1289, g.3655.peg.1012, g.3655.peg.778, g.3655.peg.462, g.3655.peg.1352, g.3655.peg.109, g.3655.peg.181, g.3655.peg.1157, g.3655.peg.1510, g.3655.peg.1817, g.3655.peg.1286, g.3655.peg.1169, g.3655.peg.595, g.3655.peg.513, g.3655.peg.1266, g.3655.peg.1416, g.3655.peg.1013, g.3655.peg.193, g.3655.peg.873, g.3655.peg.1219, g.3655.peg.1722, g.3655.peg.1062, g.3655.peg.1267, g.3655.peg.1138, g.3655.peg.1488, g.3655.peg.1108, g.3655.peg.907, g.3655.peg.403, g.3655.peg.887, g.3655.peg.1969, g.3655.peg.1246, g.3655.peg.791, g.3655.peg.1332, g.3655.peg.1949, g.3655.peg.1280, g.3655.peg.1450, g.3655.peg.1812, g.3655.peg.325, g.3655.peg.838, g.3655.peg.51, g.3655.peg.173, g.3655.peg.424, g.3655.peg.917, g.3655.peg.1122, g.3655.peg.1605, g.3655.peg.1462, g.3655.peg.720, g.3655.peg.1639, g.3655.peg.1935, g.3655.peg.906, g.3655.peg.1409, g.3655.peg.1819, g.3655.peg.1402, g.3655.peg.1649, g.3655.peg.1191, g.3655.peg.1963, g.3655.peg.1314, g.3655.peg.1752, g.3655.peg.1271, g.3655.peg.1132, g.3655.peg.1593, g.3655.peg.1586, g.3655.peg.1461, g.3655.peg.1490, g.3655.peg.1444, g.3655.peg.1654, g.3655.peg.1481, g.3655.peg.812, g.3655.peg.44, g.3655.peg.144, g.3655.peg.1860